Carbon fixation in photosynthetic organisms in Pseudomonas putida KT2440
Subsystem of RA2 (SystemsBioinformatics/pub-data), a genome-scale metabolic model of Pseudomonas putida KT2440. It holds 3 reactions and 3 genes.

1. D-Fructose 6-phosphate:D-glyceraldehyde-3-phosphate glycolaldehyde transferase (R01067), EC 2.2.1.1
   D-Fructose 6-phosphate + D-Glyceraldehyde 3-phosphate <=> D-Xylulose 5-phosphate + D-Erythrose 4-phosphate  (system)
   Genes: PP_4965

2. sedoheptulose 1,7-bisphosphate D-glyceraldehyde-3-phosphate-lyase (R01829), EC 4.1.2.13
   Sedoheptulose 1,7-bisphosphate <=> Glycerone phosphate + D-Erythrose 4-phosphate  (system)
   Genes: PP_4960

3. Sedoheptulose 1,7-bisphosphate 1-phosphohydrolase (R01845), EC 3.1.3.11, 3.1.3.37
   H2O + Sedoheptulose 1,7-bisphosphate <=> Orthophosphate + Sedoheptulose 7-phosphate  (system)
   Genes: PP_5040